One subsystem of AGORA2 Lactobacillus casei UW4, a genome-scale metabolic model of Lactobacillus casei UW4, version 2.01: 4 reactions and 6 genes.
Reactions are grouped by the subsystem they have in other AGORA2 strains.

reaction | equation | compartment | EC | gene rule | PMID
Ferroxidase | 4 Fe2+ + 4 H+ + O2 => 4 Fe3+ + 2 H2O | cytoplasm | 1.16.3.1 | A3OG_RS0112100 | -
GTP diphosphokinase | ATP + GTP => AMP + Guanosine 3-diphosphate 5-triphosphate + H+ | cytoplasm | 2.7.6.5 | A3OG_RS0107895 or WP_003565701.1 or WP_003564145.1 or A3OG_RS0106460 | -
Riboflavin Kinase | ATP + Riboflavin => ADP + FMN + H+ | cytoplasm | 2.7.1.26 | 1051661.3.1530_17_19.peg | -
FMN Adenylyltransferase | ATP + FMN + H+ => FAD + Diphosphate | cytoplasm | 2.7.7.2 | 1051661.3.1530_17_19.peg | -

Subsystem: Vitamin B2 metabolism